Metabolic pathways - Niallia tiangongensis (part 5 of 7)
KEGG pathway ntgc01100
Organism: Niallia tiangongensis (Prokaryotes > Bacteria > Bacilli > Niallia)
The steps and any description are KEGG's general ones. This genome's genes are matched to them by orthology.

Further reactions
* 2-trans,6-trans-Farnesal <=> Farnesoic acid. 2-trans,6-trans-Farnesal + NAD+ + H2O <=> Farnesoic acid + NADH + H+ (R08146, EC 1.2.1.3). Catalysed by aldehyde dehydrogenase (NAD+): AB3U99_08455, AB3U99_21475.
* Maleic acid <=> Fumarate (R01087, EC 5.2.1.1). Catalysed by maleate isomerase: AB3U99_21655.
* L-Threonine <=> 2-Oxobutanoate. L-Threonine <=> 2-Oxobutanoate + Ammonia (R00996, EC 4.3.1.19). Catalysed by threonine dehydratase: ilvA, eutB.
* 7,8-Dihydroneopterin 3'-triphosphate <=> 6-Pyruvoyltetrahydropterin. 7,8-Dihydroneopterin 3'-triphosphate <=> 6-Pyruvoyltetrahydropterin + Triphosphate (R04286, EC 4.2.3.12). Catalysed by 6-pyruvoyltetrahydropterin/6-carboxytetrahydropterin synthase: queD.
* Ammonia <=> L-Glutamine. ATP + L-Glutamate + Ammonia <=> ADP + Orthophosphate + L-Glutamine (R00253, EC 6.3.1.2). Catalysed by glutamine synthetase: glnA (AB3U99_11510), AB3U99_11925.
* (2R)-3-Sulfolactate <=> 3-Sulfopyruvate. (2R)-3-Sulfolactate + NAD+ <=> 3-Sulfopyruvate + NADH + H+ (R07136, EC 1.1.1.37). Catalysed by malate dehydrogenase: mdh.
* L-Arginine <=> L-Ornithine + Urea. L-Arginine + H2O <=> L-Ornithine + Urea (R00551, EC 3.5.3.1). Catalysed by arginase: rocF (AB3U99_01045).
* O-Phospho-L-homoserine <=> L-Threonine. O-Phospho-L-homoserine + H2O <=> L-Threonine + Orthophosphate (R01466, EC 4.2.3.1). Catalysed by threonine synthase: thrC (AB3U99_18285).
* Reduced FMN <=> FMN. Reduced FMN + NAD+ <=> FMN + NADH + H+ (R05705, EC 1.5.1.39). Catalysed by FMN reductase [NAD(P)H]: AB3U99_17985.
* L-Ribulose 5-phosphate <=> D-Xylulose 5-phosphate (R05850, EC 5.1.3.4). Catalysed by L-ribulose-5-phosphate 4-epimerase: AB3U99_21260.
* (Z)-3-Ureidoacrylate peracid <=> (Z)-3-Peroxyaminoacrylate. (Z)-3-Ureidoacrylate peracid + H2O <=> (Z)-3-Peroxyaminoacrylate + Carbamate (R09947, EC 3.5.1.110). Catalysed by ureidoacrylate peracid hydrolase: AB3U99_05215, AB3U99_20040.
* 3-Aminopropanal <=> beta-Alanine. 3-Aminopropanal + NAD+ + H2O <=> beta-Alanine + NADH + H+ (R00904, EC 1.2.1.3). Catalysed by aldehyde dehydrogenase (NAD+): AB3U99_08455, AB3U99_21475.
* Decaprenol phosphate + UDP-N-acetyl-D-glucosamine <=> GlcNAc-pyrophosphoryldecaprenol. UDP-N-acetyl-D-glucosamine + Decaprenol phosphate <=> UMP + GlcNAc-pyrophosphoryldecaprenol (R12075, EC 2.7.8.35). Catalysed by UDP-GlcNAc:undecaprenyl-phosphate/decaprenyl-phosphate GlcNAc-1-phosphate transferase: AB3U99_19900.
* S-Adenosyl-L-methionine <=> S-Adenosyl-L-homocysteine. S-Adenosyl-L-methionine + DNA cytosine <=> S-Adenosyl-L-homocysteine + 5-Methylcytosine in DNA (R04858, EC 2.1.1.37). Catalysed by DNA (cytosine-5)-methyltransferase 1: dcm (AB3U99_07475), AB3U99_24290.
* 1D-myo-Inositol 3-phosphate <=> myo-Inositol. 1D-myo-Inositol 3-phosphate + H2O <=> myo-Inositol + Orthophosphate (R01187, EC 3.1.3.25). Catalysed by myo-inositol-1(or 4)-monophosphatase: AB3U99_07245, AB3U99_09135.
* N4-Acetylaminobutanal <=> 4-Acetamidobutanoate. N4-Acetylaminobutanal + NAD+ + H2O <=> 4-Acetamidobutanoate + NADH + H+ (R05050, EC 1.2.1.3). Catalysed by aldehyde dehydrogenase (NAD+): AB3U99_08455, AB3U99_21475.
* 1-Acyl-sn-glycerol 3-phosphate <=> Phosphatidate. Phosphatidate + CoA <=> 1-Acyl-sn-glycerol 3-phosphate + Acyl-CoA (R02241, EC 2.3.1.51). Catalysed by 1-acyl-sn-glycerol-3-phosphate acyltransferase: AB3U99_12955.
* [Lipoyl-carrier protein E2]-N6-octanoyl-L-lysine <=> Enzyme N6-(dihydrolipoyl)lysine. [Lipoyl-carrier protein E2]-N6-octanoyl-L-lysine + [Fe-S] cluster scaffold protein carrying a [4Fe-4S]2+ cluster + 2 S-Adenosyl-L-methionine + 2 Reduced [2Fe-2S] ferredoxin + 8 H+ <=> Enzyme N6-(dihydrolipoyl)lysine + [Fe-S] cluster scaffold protein + 2 Hydrogen sulfide + 4 Fe2+ + 2 L-Methionine + 2 5'-Deoxyadenosine + 2 Oxidized [2Fe-2S] ferredoxin (R12423, EC 2.8.1.8). Catalysed by lipoyl synthase: lipA.
* 2,5-Dioxopentanoate <=> 2-Oxoglutarate. 2,5-Dioxopentanoate + NADP+ + H2O <=> 2-Oxoglutarate + NADPH + H+ (R00264, EC 1.2.1.3). Catalysed by aldehyde dehydrogenase (NAD+): AB3U99_08455, AB3U99_21475.
* Ectoine <=> N(alpha)-Acetyl-L-2,4-diaminobutyrate. Ectoine + H2O <=> N(alpha)-Acetyl-L-2,4-diaminobutyrate (R09800, EC 3.5.4.44). Catalysed by ectoine hydrolase: AB3U99_20395.
* alpha-D-Glucose 6-phosphate <=> D-Glucose 1-phosphate. D-Glucose 1-phosphate <=> alpha-D-Glucose 6-phosphate (R00959, EC 5.4.2.2). Catalysed by phosphoglucomutase: AB3U99_20020.
* Digalacturonate <=> D-Galacturonate. Digalacturonate + H2O <=> 2 D-Galacturonate (R07413, EC 3.2.1.67). Catalysed by galacturan 1,4-alpha-galacturonidase: AB3U99_05260.
* L-Ornithine <=> D-Ornithine (R00672, EC 5.1.1.10). Catalysed by amino-acid racemase: AB3U99_03235.
* L-Arogenate <=> L-Phenylalanine. L-Arogenate <=> L-Phenylalanine + H2O + CO2 (R00691, EC 4.2.1.51). Catalysed by prephenate dehydratase: pheA.
* L-Glutamate 5-semialdehyde <=> L-Glutamate. L-Glutamate 5-semialdehyde + NADP+ + H2O <=> L-Glutamate + NADPH + H+ (R13148, EC 1.2.1.88). Catalysed by 1-pyrroline-5-carboxylate dehydrogenase: pruA (AB3U99_22600).
* UDP-alpha-D-galactose <=> UDP-alpha-D-galactofuranose (R00505, EC 5.4.99.9). Catalysed by UDP-galactopyranose mutase: glf (AB3U99_19700).
* Hexadecanoic acid <=> Palmitoyl-CoA. ATP + Hexadecanoic acid + CoA <=> AMP + Palmitoyl-CoA + Diphosphate (R01280, EC 6.2.1.3). Catalysed by long-chain-fatty-acid---CoA ligase: AB3U99_16900.
* D-Ribose 5-phosphate <=> 5-Phospho-alpha-D-ribose 1-diphosphate. ATP + D-Ribose 5-phosphate <=> AMP + 5-Phospho-alpha-D-ribose 1-diphosphate (R01049, EC 2.7.6.1). Catalysed by ribose-phosphate pyrophosphokinase: AB3U99_00340, AB3U99_08385.
* D-Ribose 5-phosphate + D-Glyceraldehyde 3-phosphate + L-Glutamine <=> Pyridoxal phosphate. D-Ribose 5-phosphate + D-Glyceraldehyde 3-phosphate + L-Glutamine <=> Pyridoxal phosphate + L-Glutamate + 3 H2O + Orthophosphate (R10089, EC 4.3.3.6). Catalysed by pyridoxal 5'-phosphate synthase pdxS subunit: pdxS (AB3U99_00090); pyridoxal 5'-phosphate synthase pdxT subunit: pdxT (AB3U99_00095).
* 2-Oxoadipate <=> Glutaryl-CoA. 2-Oxoadipate + CoA + NAD+ <=> Glutaryl-CoA + CO2 + NADH + H+ (R01933, EC 1.2.1.-). Catalysed by dihydrolipoyl dehydrogenase: lpdA; 2-oxoglutarate dehydrogenase E2 component (dihydrolipoamide succinyltransferase): odhB.
* Malonyl-[acyl-carrier protein] + Hexadecanoyl-[acp] <=> 3-Oxostearoyl-[acp]. Hexadecanoyl-[acp] + Malonyl-[acyl-carrier protein] <=> 3-Oxostearoyl-[acp] + Acyl-carrier protein + CO2 (R07762, EC 2.3.1.179). Catalysed by 3-oxoacyl-[acyl-carrier-protein] synthase II: fabF, AB3U99_17965.
* 3-Oxostearoyl-[acp] <=> (3R)-3-Hydroxyoctadecanoyl-[acyl-carrier protein]. 3-Oxostearoyl-[acp] + NADPH + H+ <=> (3R)-3-Hydroxyoctadecanoyl-[acyl-carrier protein] + NADP+ (R07763, EC 1.1.1.100). Catalysed by 3-oxoacyl-[acyl-carrier protein] reductase: fabG, AB3U99_10245, AB3U99_20670.
* (3R)-3-Hydroxyoctadecanoyl-[acyl-carrier protein] <=> (2E)-Octadecenoyl-[acp]. (3R)-3-Hydroxyoctadecanoyl-[acyl-carrier protein] <=> (2E)-Octadecenoyl-[acp] + H2O (R07764, EC 2.3.1.-, 4.2.1.-). Catalysed by 3-hydroxyacyl-[acyl-carrier-protein] dehydratase: fabZ.
* (2E)-Octadecenoyl-[acp] <=> Octadecanoyl-[acyl-carrier protein]. (2E)-Octadecenoyl-[acp] + NADH + H+ <=> Octadecanoyl-[acyl-carrier protein] + NAD+ (R07765, EC 1.3.1.9). Catalysed by enoyl-[acyl-carrier protein] reductase I: fabI.
* Octanoic acid <=> [Lipoyl-carrier protein E2]-N6-octanoyl-L-lysine. ATP + Octanoic acid + Lipoyl-carrier protein E2 <=> [Lipoyl-carrier protein E2]-N6-octanoyl-L-lysine + AMP + Diphosphate (R12429, EC 6.3.1.20). Catalysed by lipoate---protein ligase: AB3U99_06190.
* Retinol <=> Retinal. Retinol + NAD+ <=> Retinal + NADH + H+ (R02124, EC 1.1.1.1). Catalysed by S-(hydroxymethyl)glutathione dehydrogenase / alcohol dehydrogenase: AB3U99_05570, AB3U99_11835.
* CoA <=> Acyl-carrier protein. CoA + Apo-[acyl-carrier protein] <=> Adenosine 3',5'-bisphosphate + Acyl-carrier protein (R01625, EC 2.7.8.7). Catalysed by holo-[acyl-carrier protein] synthase: acpS (AB3U99_02220).
* Acetoacetyl-CoA <=> (S)-3-Hydroxybutanoyl-CoA. (S)-3-Hydroxybutanoyl-CoA + NADP+ <=> Acetoacetyl-CoA + NADPH + H+ (R01976, EC 1.1.1.157). Catalysed by 3-hydroxybutyryl-CoA dehydrogenase: AB3U99_07420.
* (R)-3-Hydroxybutanoyl-CoA <=> Poly-beta-hydroxybutyrate. n (R)-3-Hydroxybutanoyl-CoA <=> Poly-beta-hydroxybutyrate + n CoA (R04254, EC 2.3.1.304). Catalysed by poly[(R)-3-hydroxyalkanoate] polymerase subunit PhaC: AB3U99_18225.
* 3-Oxopropanoate <=> beta-Alanine. beta-Alanine + 2-Oxoglutarate <=> 3-Oxopropanoate + L-Glutamate (R00908, EC 2.6.1.19). Catalysed by 4-aminobutyrate aminotransferase: AB3U99_21150.
* Propanoyl-CoA <=> Propanoyl phosphate. Propanoyl-CoA + Orthophosphate <=> Propanoyl phosphate + CoA (R00921, EC 2.3.1.8). Catalysed by phosphate acetyltransferase: pta; putative phosphotransacetylase: AB3U99_03065.
* Propanoyl-CoA <=> Enzyme N6-(S-propyldihydrolipoyl)lysine. Propanoyl-CoA + Enzyme N6-(dihydrolipoyl)lysine <=> CoA + Enzyme N6-(S-propyldihydrolipoyl)lysine (R10998, EC 2.3.1.168). Catalysed by 2-oxoisovalerate dehydrogenase E2 component (dihydrolipoyl transacylase): AB3U99_15270.
* L-Glutamate <=> L-Glutamine. L-Glutamine + H2O <=> L-Glutamate + Ammonia (R00256, EC 3.5.1.2, 6.3.5.5). Catalysed by glutaminase: glsA (AB3U99_12550); carbamoyl-phosphate synthase large subunit: AB3U99_06515, carB, AB3U99_19670; carbamoyl-phosphate synthase small subunit: AB3U99_06510, AB3U99_09460; phosphoribosylformylglycinamidine synthase subunit PurQ / glutaminase: purQ.
* 2-Oxoglutaramate <=> 2-Oxoglutarate. 2-Oxoglutaramate + H2O <=> 2-Oxoglutarate + Ammonia (R00269, EC 3.5.1.3). Catalysed by omega-amidase: AB3U99_08890.
* L-Glutamate <=> D-Glutamate (R00260, EC 5.1.1.3). Catalysed by glutamate racemase: racE (AB3U99_16830).
* 2-Oxoglutarate <=> L-Glutamate. 2 L-Glutamate + NADP+ <=> L-Glutamine + 2-Oxoglutarate + NADPH + H+ (R00114, EC 1.4.1.13). Catalysed by glutamate synthase (NADPH) large chain: gltB; glutamate synthase (NADPH) small chain: gltD, AB3U99_20150.
* L-Glutamate <=> (S)-1-Pyrroline-5-carboxylate. (S)-1-Pyrroline-5-carboxylate + NAD+ + 2 H2O <=> L-Glutamate + NADH + H+ (R00707, EC 1.2.1.88). Catalysed by 1-pyrroline-5-carboxylate dehydrogenase: pruA.
* 2-Oxoglutarate <=> L-Glutamate. L-Glutamate + NAD+ + H2O <=> 2-Oxoglutarate + Ammonia + NADH + H+ (R00243, EC 1.4.1.2). Catalysed by glutamate dehydrogenase: AB3U99_14620.
* (4R)-4-Hydroxy-2-oxoglutarate <=> L-erythro-4-Hydroxyglutamate. L-erythro-4-Hydroxyglutamate + 2-Oxoglutarate <=> (4R)-4-Hydroxy-2-oxoglutarate + L-Glutamate (R05052, EC 2.6.1.1). Catalysed by aspartate aminotransferase: AB3U99_14370.
* L-erythro-4-Hydroxyglutamate <=> L-1-Pyrroline-3-hydroxy-5-carboxylate. L-1-Pyrroline-3-hydroxy-5-carboxylate + NAD+ + 2 H2O <=> L-erythro-4-Hydroxyglutamate + NADH + H+ (R04444, EC 1.2.1.88). Catalysed by 1-pyrroline-5-carboxylate dehydrogenase: pruA.
* L-erythro-4-Hydroxyglutamate <=> L-1-Pyrroline-3-hydroxy-5-carboxylate. L-1-Pyrroline-3-hydroxy-5-carboxylate + NADP+ + 2 H2O <=> L-erythro-4-Hydroxyglutamate + NADPH + H+ (R04445, EC 1.2.1.88). Catalysed by 1-pyrroline-5-carboxylate dehydrogenase: pruA.
* L-erythro-4-Hydroxyglutamate <=> L-4-Hydroxyglutamate semialdehyde. L-erythro-4-Hydroxyglutamate + NADH + H+ <=> L-4-Hydroxyglutamate semialdehyde + NAD+ + H2O (R05051, EC 1.2.1.88). Catalysed by 1-pyrroline-5-carboxylate dehydrogenase: pruA.
* (4R)-4-Hydroxy-2-oxoglutarate <=> L-erythro-4-Hydroxyglutamate. D-Aspartate + (4R)-4-Hydroxy-2-oxoglutarate <=> Oxaloacetate + L-erythro-4-Hydroxyglutamate (R05053, EC 2.6.1.21). Catalysed by D-alanine transaminase: dat (AB3U99_17590), dat (AB3U99_20960).
* Pyridoxine <=> Pyridoxine phosphate. ATP + Pyridoxine <=> ADP + Pyridoxine phosphate (R01909, EC 2.7.1.35). Catalysed by pyridoxine kinase: pdxK (AB3U99_22905).
* Glycine <=> L-Threonine. L-Threonine <=> Glycine + Acetaldehyde (R00751, EC 4.1.2.48). Catalysed by threonine aldolase: AB3U99_07225.
* Acetate <=> Acetyl adenylate. ATP + Acetate <=> Diphosphate + Acetyl adenylate (R00316, EC 6.2.1.1). Catalysed by acetyl-CoA synthetase: AB3U99_17375, acsA.
* Acetyl adenylate <=> Acetyl-CoA. Acetyl adenylate + CoA <=> AMP + Acetyl-CoA (R00236, EC 6.2.1.1). Catalysed by acetyl-CoA synthetase: AB3U99_17375, acsA.
* Acetaldehyde <=> Acetate. Acetaldehyde + NAD+ + H2O <=> Acetate + NADH + H+ (R00710, EC 1.2.1.3). Catalysed by aldehyde dehydrogenase (NAD+): AB3U99_08455, AB3U99_21475.
* Acetyl phosphate <=> Acetate. Acetyl phosphate + H2O <=> Acetate + Orthophosphate (R00317, EC 3.6.1.7). Catalysed by acylphosphatase: AB3U99_03470.
* Pyruvate <=> Acetyl-CoA. Acetyl-CoA + Formate <=> CoA + Pyruvate (R00212, EC 2.3.1.54). Catalysed by formate C-acetyltransferase: pflB (AB3U99_12155).
* Pyruvate <=> (S)-Lactate. (S)-Lactate + NAD+ <=> Pyruvate + NADH + H+ (R00703, EC 1.1.1.27). Catalysed by L-lactate dehydrogenase: AB3U99_12670, AB3U99_23265.
* Pyruvate <=> L-Cysteine. L-Cysteine + H2O <=> Hydrogen sulfide + Pyruvate + Ammonia (R00782, EC 4.4.1.1, 4.4.1.13). Catalysed by cysteine-S-conjugate beta-lyase: metC; cysteine-S-conjugate beta-lyase: AB3U99_20290; cystathionine gamma-lyase / homocysteine desulfhydrase: AB3U99_16130.
* L-Cystine <=> Thiocysteine. L-Cystine + H2O <=> Pyruvate + Ammonia + Thiocysteine (R02408, EC 4.4.1.1, 4.4.1.13). Catalysed by cysteine-S-conjugate beta-lyase: metC; cysteine-S-conjugate beta-lyase: AB3U99_20290; cystathionine gamma-lyase / homocysteine desulfhydrase: AB3U99_16130.
* L-Cysteate <=> 3-Sulfopyruvate. L-Cysteate + 2-Oxoglutarate <=> 3-Sulfopyruvate + L-Glutamate (R02433, EC 2.6.1.1). Catalysed by aspartate aminotransferase: AB3U99_14370.
* Pyruvate <=> D-Alanine. D-Alanine + 2-Oxoglutarate <=> Pyruvate + D-Glutamate (R01148, EC 2.6.1.21). Catalysed by D-alanine transaminase: dat.
* D-Alanine <=> D-Alanyl-D-alanine. ATP + 2 D-Alanine <=> ADP + Orthophosphate + D-Alanyl-D-alanine (R01150, EC 6.3.2.4). Catalysed by D-alanine-D-alanine ligase: AB3U99_02185.
* Pyruvate <=> D-Alanine. D-Amino acid + Pyruvate <=> 2-Oxo acid + D-Alanine (R01344, EC 2.6.1.21). Catalysed by D-alanine transaminase: dat.
* Pyruvate <=> Mercaptopyruvate. Mercaptopyruvate + Thioredoxin <=> Hydrogen sulfide + Pyruvate + Thioredoxin disulfide (R03105, EC 2.8.1.2). Catalysed by thiosulfate/3-mercaptopyruvate sulfurtransferase: AB3U99_14235.
* L-Cysteine <=> D-Cysteine (R00903, EC 5.1.1.10). Catalysed by amino-acid racemase: AB3U99_03235.
* 3-Sulfinylpyruvate <=> 3-Sulfino-L-alanine. 3-Sulfino-L-alanine + 2-Oxoglutarate <=> 3-Sulfinylpyruvate + L-Glutamate (R02619, EC 2.6.1.1). Catalysed by aspartate aminotransferase: AB3U99_14370.
* L-Cysteine + [Enzyme]-cysteine <=> [Enzyme]-S-sulfanylcysteine. [Enzyme]-cysteine + L-Cysteine <=> [Enzyme]-S-sulfanylcysteine + L-Alanine (R07460, EC 2.8.1.7). Catalysed by cysteine desulfurase: AB3U99_11445, AB3U99_16245, AB3U99_17390.
* Taurine <=> Sulfoacetaldehyde. Taurine + Pyruvate <=> Sulfoacetaldehyde + L-Alanine (R05652, EC 2.6.1.77). Catalysed by taurine-pyruvate aminotransferase: AB3U99_20155.
* Mercaptopyruvate <=> L-Cysteine. L-Cysteine + 2-Oxoglutarate <=> Mercaptopyruvate + Glutamate (R00896, EC 2.6.1.1). Catalysed by aspartate aminotransferase: AB3U99_14370.
* Phosphoenolpyruvate <=> Pyruvate. Nucleoside triphosphate + Pyruvate <=> NDP + Phosphoenolpyruvate (R02320, EC 2.7.1.40). Catalysed by pyruvate kinase: pyk.
* Oxaloacetate <=> L-Aspartate. L-Aspartate + H2O + Oxygen <=> Oxaloacetate + Ammonia + Hydrogen peroxide (R00357, EC 1.4.3.16). Catalysed by L-aspartate oxidase: nadB.
* L-Threonine O-3-phosphate <=> D-1-Aminopropan-2-ol O-phosphate. L-Threonine O-3-phosphate <=> D-1-Aminopropan-2-ol O-phosphate + CO2 (R06530, EC 4.1.1.81). Catalysed by threonine-phosphate decarboxylase: cobD (AB3U99_02140).
* Glyoxylate <=> Glycolate. Glycolate + NAD+ <=> Glyoxylate + NADH + H+ (R00717, EC 1.1.1.26). Catalysed by glyoxylate reductase: AB3U99_20690.
* 2-Oxoglutarate <=> Succinyl-CoA. 2-Oxoglutarate + CoA + NAD+ <=> Succinyl-CoA + CO2 + NADH + H+ (R08549, EC 1.2.1.105). Catalysed by 2-oxoglutarate dehydrogenase E1 component: sucA; dihydrolipoyl dehydrogenase: lpdA; 2-oxoglutarate dehydrogenase E2 component (dihydrolipoamide succinyltransferase): odhB.
* D-Glutamate <=> D-Glutamine. D-Glutamine + H2O <=> D-Glutamate + Ammonia (R01579, EC 3.5.1.2). Catalysed by glutaminase: glsA; phosphoribosylformylglycinamidine synthase subunit PurQ / glutaminase: purQ.
* L-Glutamine <=> D-Glutamine (R00579, EC 5.1.1.10). Catalysed by amino-acid racemase: AB3U99_03235.
* 5'-Methylthioadenosine <=> 5'-S-Methyl-5'-thioinosine. 5'-Methylthioadenosine + H2O <=> 5'-S-Methyl-5'-thioinosine + Ammonia (R09660, EC 3.5.4.31). Catalysed by 5-methylthioadenosine/S-adenosylhomocysteine deaminase: AB3U99_02105, AB3U99_05125.
* 2-Hydroxy-6-oxoocta-2,4,7-trienoate <=> 3-Vinylcatechol. 3-Vinylcatechol + Oxygen <=> 2-Hydroxy-6-oxoocta-2,4,7-trienoate (R05404, EC 1.13.11.2). Catalysed by catechol 2,3-dioxygenase: AB3U99_03225.
* (S)-3-Hydroxyisobutyrate <=> (S)-Methylmalonate semialdehyde. (S)-3-Hydroxyisobutyrate + NAD+ <=> (S)-Methylmalonate semialdehyde + NADH + H+ (R05066, EC 1.1.1.31). Catalysed by 3-hydroxyisobutyrate dehydrogenase: AB3U99_20105.
* (S)-Methylmalonate semialdehyde <=> Methylmalonate. (S)-Methylmalonate semialdehyde + NAD+ + H2O <=> Methylmalonate + NADH + H+ (R03869, EC 1.2.1.3). Catalysed by aldehyde dehydrogenase (NAD+): AB3U99_08455, AB3U99_21475.
* 2-Methylpropanoyl-CoA <=> [Dihydrolipoyllysine-residue (2-methylpropanoyl)transferase] S-(2-methylpropanoyl)dihydrolipoyllysine. 2-Methylpropanoyl-CoA + Enzyme N6-(dihydrolipoyl)lysine <=> CoA + [Dihydrolipoyllysine-residue (2-methylpropanoyl)transferase] S-(2-methylpropanoyl)dihydrolipoyllysine (R02662, EC 2.3.1.168). Catalysed by 2-oxoisovalerate dehydrogenase E2 component (dihydrolipoyl transacylase): AB3U99_15270.
* D-Phenylalanine <=> Phenylpyruvate. D-Phenylalanine + 2-Oxoglutarate <=> Phenylpyruvate + D-Glutamate (R01582, EC 2.6.1.21). Catalysed by D-alanine transaminase: dat.
* 2-Phenylacetamide <=> Phenylacetic acid. 2-Phenylacetamide + H2O <=> Phenylacetic acid + Ammonia (R02540, EC 3.5.1.4). Catalysed by amidase: AB3U99_08185, AB3U99_17640, AB3U99_21675.
* 4-Hydroxyphenylacetate <=> 3,4-Dihydroxyphenylacetate. 4-Hydroxyphenylacetate + Oxygen + NADH + H+ <=> 3,4-Dihydroxyphenylacetate + NAD+ + H2O (R02698, EC 1.14.14.9). Catalysed by FAD reductase [NAD(P)H]: AB3U99_08295.
* Mandelonitrile <=> Prunasin. Prunasin + H2O <=> Mandelonitrile + D-Glucose (R02558, EC 3.2.1.21). Catalysed by beta-glucosidase: AB3U99_05370, AB3U99_05435.
* Prunasin <=> Amygdalin. Prunasin + D-Glucose <=> Amygdalin + H2O (R02985, EC 3.2.1.21). Catalysed by beta-glucosidase: AB3U99_05370, AB3U99_05435.
* Isoquercitrin <=> Rutin. Rutin + H2O <=> Isoquercitrin + beta-L-Rhamnose (R13063, EC 3.2.1.40). Catalysed by alpha-L-rhamnosidase: AB3U99_05380.
* Quercetin <=> Isoquercitrin. Isoquercitrin + H2O <=> Quercetin + beta-D-Glucose (R13065, EC 3.2.1.21). Catalysed by beta-glucosidase: AB3U99_05370, AB3U99_05435.
* Itaconate <=> Itaconyl-CoA. ATP + Itaconate + CoA <=> ADP + Orthophosphate + Itaconyl-CoA (R02404, EC 6.2.1.5). Catalysed by succinyl-CoA synthetase alpha subunit: sucD; succinyl-CoA synthetase beta subunit: sucC.
* Glycerone phosphate <=> Methylglyoxal. Glycerone phosphate <=> Methylglyoxal + Orthophosphate (R01016, EC 4.2.3.3). Catalysed by methylglyoxal synthase: mgsA (AB3U99_14420).
* D-Ribulose 5-phosphate <=> D-Ribitol 5-phosphate. D-Ribitol 5-phosphate + NADP+ <=> D-Ribulose 5-phosphate + NADPH + H+ (R01525, EC 1.1.1.405). Catalysed by ribitol-5-phosphate 2-dehydrogenase (NADP+): AB3U99_19970.
* D-Ribulose 5-phosphate <=> D-Ribulose. ATP + D-Ribulose <=> ADP + D-Ribulose 5-phosphate (R01526, EC 2.7.1.16). Catalysed by ribulokinase: AB3U99_21115.
* GTP <=> Guanosine 3'-diphosphate 5'-triphosphate. ATP + GTP <=> AMP + Guanosine 3'-diphosphate 5'-triphosphate (R00429, EC 2.7.6.5). Catalysed by GTP diphosphokinase / guanosine-3',5'-bis(diphosphate) 3'-diphosphatase: AB3U99_16320; GTP pyrophosphokinase: AB3U99_03370, AB3U99_06725.
* Guanosine 3',5'-bis(diphosphate) <=> GDP. Guanosine 3',5'-bis(diphosphate) + H2O <=> GDP + Diphosphate (R00336, EC 3.1.7.2). Catalysed by GTP diphosphokinase / guanosine-3',5'-bis(diphosphate) 3'-diphosphatase: AB3U99_16320.
* GDP <=> GTP. GTP + Pyruvate <=> GDP + Phosphoenolpyruvate (R00430, EC 2.7.1.40). Catalysed by pyruvate kinase: pyk.
* Guanine <=> GMP. GMP + Diphosphate <=> Guanine + 5-Phospho-alpha-D-ribose 1-diphosphate (R01229, EC 2.4.2.22, 2.4.2.8). Catalysed by hypoxanthine phosphoribosyltransferase: hpt (AB3U99_00440); xanthine phosphoribosyltransferase: AB3U99_20250.
* Xanthine <=> Xanthosine 5'-phosphate. Xanthosine 5'-phosphate + Diphosphate <=> Xanthine + 5-Phospho-alpha-D-ribose 1-diphosphate (R02142, EC 2.4.2.22, 2.4.2.8). Catalysed by hypoxanthine phosphoribosyltransferase: hpt; xanthine phosphoribosyltransferase: AB3U99_20250.
* Xanthosine 5'-phosphate <=> Xanthosine. Xanthosine 5'-phosphate + H2O <=> Xanthosine + Orthophosphate (R02719, EC 3.1.3.5). Catalysed by 5'/3'-nucleotidase: surE; 5'-nucleotidase / UDP-sugar diphosphatase: AB3U99_05445.
* Xanthosine <=> Xanthine. Xanthosine + Orthophosphate <=> Xanthine + alpha-D-Ribose 1-phosphate (R02297, EC 2.4.2.1). Catalysed by purine-nucleoside phosphorylase: AB3U99_14825; purine-nucleoside phosphorylase: deoD.
* dGTP <=> dGMP. dGTP + H2O <=> dGMP + Diphosphate (R01855, EC 3.6.1.-). Catalysed by XTP/dITP diphosphohydrolase: AB3U99_13425, AB3U99_16820.
* Deoxyguanosine <=> dGMP. ATP + Deoxyguanosine <=> ADP + dGMP (R01967, EC 2.7.1.113). Catalysed by deoxyguanosine kinase: AB3U99_00115.
* Deoxyguanosine <=> dGMP. dGMP + H2O <=> Deoxyguanosine + Orthophosphate (R01968, EC 3.1.3.5). Catalysed by 5'/3'-nucleotidase: surE; 5'-nucleotidase / UDP-sugar diphosphatase: AB3U99_05445.
* Deoxyguanosine <=> Guanine. Deoxyguanosine + Orthophosphate <=> Guanine + 2-Deoxy-D-ribose 1-phosphate (R01969, EC 2.4.2.1). Catalysed by purine-nucleoside phosphorylase: AB3U99_14825; purine-nucleoside phosphorylase: deoD.
* Dihydrofolate <=> Folate. Dihydrofolate + NAD+ <=> Folate + NADH + H+ (R02235, EC 1.5.1.3). Catalysed by dihydrofolate reductase: AB3U99_13995.
* Folate <=> Tetrahydrofolate. Tetrahydrofolate + 2 NAD+ <=> Folate + 2 NADH + 2 H+ (R00937, EC 1.5.1.3). Catalysed by dihydrofolate reductase: AB3U99_13995.
* Folinic acid <=> 5,10-Methenyltetrahydrofolate. ATP + Folinic acid + H+ <=> ADP + Orthophosphate + 5,10-Methenyltetrahydrofolate (R02301, EC 6.3.3.2). Catalysed by 5-formyltetrahydrofolate cyclo-ligase: AB3U99_15635.
* Tetrahydrofolate <=> 10-Formyltetrahydrofolate. L-Methionyl-tRNA + 10-Formyltetrahydrofolate <=> Tetrahydrofolate + N-Formylmethionyl-tRNA (R03940, EC 2.1.2.9). Catalysed by methionyl-tRNA formyltransferase: fmt (AB3U99_09590).
* Tetrahydrofolate <=> 5,10-Methenyltetrahydrofolate. 5'-Phosphoribosylglycinamide + 5,10-Methenyltetrahydrofolate + H2O <=> 5'-Phosphoribosyl-N-formylglycinamide + Tetrahydrofolate (R04326, EC 2.1.2.2). Catalysed by phosphoribosylglycinamide formyltransferase 1: purN.
* Folate <=> Tetrahydrofolate. Tetrahydrofolate + 2 NADP+ <=> Folate + 2 NADPH + 2 H+ (R00940, EC 1.5.1.3). Catalysed by dihydrofolate reductase: AB3U99_13995.
* Dihydrofolate <=> Folate. Dihydrofolate + NADP+ <=> Folate + NADPH + H+ (R02236, EC 1.5.1.3). Catalysed by dihydrofolate reductase: AB3U99_13995.
* Thiosulfate <=> Sulfite. Thiosulfate + Cyanide ion <=> Sulfite + Thiocyanate (R01931, EC 2.8.1.1). Catalysed by thiosulfate/3-mercaptopyruvate sulfurtransferase: AB3U99_14235.
* P1,P4-Bis(5'-adenosyl)tetraphosphate <=> ADP. P1,P4-Bis(5'-adenosyl)tetraphosphate + H2O <=> 2 ADP (R00125, EC 3.6.1.41). Catalysed by bis(5'-nucleosyl)-tetraphosphatase (symmetrical): yqeK (AB3U99_16035).
* Adenosine <=> Adenine. Adenosine + Orthophosphate <=> Adenine + alpha-D-Ribose 1-phosphate (R01561, EC 2.4.2.1). Catalysed by purine-nucleoside phosphorylase: AB3U99_14825; purine-nucleoside phosphorylase: deoD; purine-nucleoside/S-methyl-5'-thioadenosine phosphorylase / adenosine deaminase: pgeF.
* AMP <=> Adenine. AMP + Diphosphate <=> Adenine + 5-Phospho-alpha-D-ribose 1-diphosphate (R00190, EC 2.4.2.7). Catalysed by adenine phosphoribosyltransferase: AB3U99_16335.
* dATP <=> dADP. dATP + Pyruvate <=> dADP + Phosphoenolpyruvate (R01138, EC 2.7.1.40). Catalysed by pyruvate kinase: pyk.
* dADP <=> dAMP. ATP + dAMP <=> ADP + dADP (R01547, EC 2.7.4.3). Catalysed by adenylate kinase: AB3U99_00850.
* dAMP <=> Deoxyadenosine. dAMP + H2O <=> Deoxyadenosine + Orthophosphate (R02088, EC 3.1.3.5). Catalysed by 5'/3'-nucleotidase: surE; 5'-nucleotidase / UDP-sugar diphosphatase: AB3U99_05445.
* Deoxyadenosine <=> Adenine. Deoxyadenosine + Orthophosphate <=> Adenine + 2-Deoxy-D-ribose 1-phosphate (R02557, EC 2.4.2.1). Catalysed by purine-nucleoside phosphorylase: AB3U99_14825; purine-nucleoside phosphorylase: deoD.
* dAMP <=> Deoxyadenosine. ATP + Deoxyadenosine <=> ADP + dAMP (R02089, EC 2.7.1.76). Catalysed by deoxyadenosine/deoxycytidine kinase: AB3U99_00110.
* Methanesulfonic acid <=> Sulfite. Methanesulfonic acid + Reduced FMN + Oxygen <=> FMN + Sulfite + H2O + Formaldehyde (R10206, EC 1.14.14.34, 1.14.14.5). Catalysed by FMN reductase: AB3U99_05500, ssuE (AB3U99_06860).
* L-Methionine <=> L-Methionine S-oxide. L-Methionine + Thioredoxin disulfide + H2O <=> L-Methionine S-oxide + Thioredoxin (R02025, EC 1.8.4.14). Catalysed by L-methionine (R)-S-oxide reductase: AB3U99_17410.
* Cob(I)yrinate a,c diamide <=> Adenosyl cobyrinate a,c diamide. Cob(I)yrinate a,c diamide + ATP <=> Adenosyl cobyrinate a,c diamide + Triphosphate (R05220, EC 2.5.1.17). Catalysed by cob(I)alamin adenosyltransferase: AB3U99_02170.
* 1-(5'-Phosphoribosyl)-5-amino-4-imidazolecarboxamide <=> 5-Amino-4-imidazolecarboxyamide. 1-(5'-Phosphoribosyl)-5-amino-4-imidazolecarboxamide + Diphosphate <=> 5-Amino-4-imidazolecarboxyamide + 5-Phospho-alpha-D-ribose 1-diphosphate (R04378, EC 2.4.2.7). Catalysed by adenine phosphoribosyltransferase: AB3U99_16335.
* Hypoxanthine <=> Adenine. Adenine + H2O <=> Hypoxanthine + Ammonia (R01244, EC 3.5.4.2). Catalysed by adenine deaminase: AB3U99_02905, ade (AB3U99_18030), AB3U99_20865.
* Hypoxanthine <=> Deoxyinosine. Deoxyinosine + Orthophosphate <=> Hypoxanthine + 2-Deoxy-D-ribose 1-phosphate (R02748, EC 2.4.2.1). Catalysed by purine-nucleoside phosphorylase: AB3U99_14825; purine-nucleoside phosphorylase: deoD.
* IMP <=> Hypoxanthine. IMP + Diphosphate <=> Hypoxanthine + 5-Phospho-alpha-D-ribose 1-diphosphate (R01132, EC 2.4.2.8). Catalysed by hypoxanthine phosphoribosyltransferase: hpt.
* IMP <=> GMP. IMP + Ammonia + NADP+ <=> GMP + NADPH + H+ (R01134, EC 1.7.1.7). Catalysed by GMP reductase: guaC (AB3U99_23495).
* Dimethylallyl diphosphate <=> tRNA containing 6-isopentenyladenosine. Dimethylallyl diphosphate + tRNA adenine <=> Diphosphate + tRNA containing 6-isopentenyladenosine (R01122, EC 2.5.1.75). Catalysed by tRNA dimethylallyltransferase: miaA (AB3U99_11475).
* 3-Methyl-2-oxobutanoic acid <=> [Dihydrolipoyllysine-residue (2-methylpropanoyl)transferase] S-(2-methylpropanoyl)dihydrolipoyllysine. 3-Methyl-2-oxobutanoic acid + Enzyme N6-(lipoyl)lysine <=> [Dihydrolipoyllysine-residue (2-methylpropanoyl)transferase] S-(2-methylpropanoyl)dihydrolipoyllysine + CO2 (R01701, EC 1.2.4.4). Catalysed by 2-oxoisovalerate dehydrogenase E1 component subunit alpha: AB3U99_15280; 2-oxoisovalerate dehydrogenase E1 component subunit beta: AB3U99_15275.
* 2-Oxobutanoate <=> Propanoyl-CoA. 2-Oxobutanoate + CoA <=> Propanoyl-CoA + Formate (R06987, EC 2.3.1.54). Catalysed by formate C-acetyltransferase: pflB.
* 2-Oxobutanoate <=> 2-(alpha-Hydroxypropyl)thiamine diphosphate. 2-Oxobutanoate + Thiamin diphosphate <=> 2-(alpha-Hydroxypropyl)thiamine diphosphate + CO2 (R10996, EC 1.2.4.4). Catalysed by 2-oxoisovalerate dehydrogenase E1 component subunit alpha: AB3U99_15280; 2-oxoisovalerate dehydrogenase E1 component subunit beta: AB3U99_15275.
* 2-(alpha-Hydroxypropyl)thiamine diphosphate <=> Enzyme N6-(S-propyldihydrolipoyl)lysine. 2-(alpha-Hydroxypropyl)thiamine diphosphate + Enzyme N6-(lipoyl)lysine <=> Enzyme N6-(S-propyldihydrolipoyl)lysine + Thiamin diphosphate (R10997, EC 1.2.4.4). Catalysed by 2-oxoisovalerate dehydrogenase E1 component subunit alpha: AB3U99_15280; 2-oxoisovalerate dehydrogenase E1 component subunit beta: AB3U99_15275.
* (S)-3-Methyl-2-oxopentanoic acid <=> [Dihydrolipoyllysine-residue (2-methylpropanoyl)transferase] S-(2-methylbutanoyl)dihydrolipoyllysine. (S)-3-Methyl-2-oxopentanoic acid + Enzyme N6-(lipoyl)lysine <=> [Dihydrolipoyllysine-residue (2-methylpropanoyl)transferase] S-(2-methylbutanoyl)dihydrolipoyllysine + CO2 (R04225, EC 1.2.4.4). Catalysed by 2-oxoisovalerate dehydrogenase E1 component subunit alpha: AB3U99_15280; 2-oxoisovalerate dehydrogenase E1 component subunit beta: AB3U99_15275.
* (S)-2-Methylbutanoyl-CoA <=> [Dihydrolipoyllysine-residue (2-methylpropanoyl)transferase] S-(2-methylbutanoyl)dihydrolipoyllysine. (S)-2-Methylbutanoyl-CoA + Enzyme N6-(dihydrolipoyl)lysine <=> CoA + [Dihydrolipoyllysine-residue (2-methylpropanoyl)transferase] S-(2-methylbutanoyl)dihydrolipoyllysine (R03174, EC 2.3.1.168). Catalysed by 2-oxoisovalerate dehydrogenase E2 component (dihydrolipoyl transacylase): AB3U99_15270.
* alpha-D-Glucose <=> D-Fructose (R00878, EC 5.3.1.5). Catalysed by xylose isomerase: xylA (AB3U99_16960).
* D-Fructose <=> D-Fructose 6-phosphate. ATP + D-Fructose <=> ADP + D-Fructose 6-phosphate (R00760, EC 2.7.1.4). Catalysed by fructokinase: AB3U99_02010, AB3U99_18620.
* D-Fructose 1-phosphate <=> Glycerone phosphate. D-Fructose 1-phosphate <=> Glycerone phosphate + D-Glyceraldehyde (R02568, EC 4.1.2.13). Catalysed by fructose-bisphosphate aldolase, class I: AB3U99_07755; fructose-bisphosphate aldolase, class II: AB3U99_05285, AB3U99_22690.
* D-Fructose 1-phosphate <=> D-Fructose 1,6-bisphosphate. ATP + D-Fructose 1-phosphate <=> ADP + D-Fructose 1,6-bisphosphate (R13203, EC 2.7.1.56). Catalysed by 1-phosphofructokinase: pfkB (AB3U99_13230).
* D-Mannose <=> D-Mannose 6-phosphate. Protein N(pi)-phospho-L-histidine + D-Mannose <=> Protein histidine + D-Mannose 6-phosphate (R02630, EC 2.7.1.191). Catalysed by mannose PTS system EIIA component: AB3U99_18390; mannose PTS system EIIBCA component: AB3U99_07220.
